One subsystem of Gut microbiome atlas model msp_0216, a genome-scale metabolic model of Odoribacter laneus (metagenomic species pangenome msp_0216): 5 reactions.
The model file names no subsystems; reactions are grouped by the subsystem or pathway that their identifiers have in BiGG, VMH, KEGG or MetaCyc, so a group may be only a fragment of its pathway.

1. Chloroacetaldehyde:NAD+ oxidoreductase, EC 1.2.1.3
   H2O + NAD + 2-Chloroethanal → NADH + 2 H+ + Chloroacetic acid  (cytosol)

2. trans-3-Chloro-2-propene-1-ol:NAD+ oxidoreductase, EC 1.1.1.1
   NAD + trans-3-Chloro-2-propene-1-ol ⇌ NADH + H+ + 3-Chloroallyl aldehyde  (cytosol)

3. rxn03552, EC 1.2.1.3
   H2O + 3-Chloroallyl aldehyde → 3 H+ + trans-3-Chloroacrylic acid  (cytosol)

4. cis-3-Chloro-2-propene-1-ol:NAD+ oxidoreductase, EC 1.1.1.1
   NAD + cis-3-Chloro-2-propene-1-ol ⇌ NADH + H+ + cis-3-Chloroallyl aldehyde  (cytosol)

5. rxn06890, EC 1.2.1.3
   H2O + cis-3-Chloroallyl aldehyde → 3 H+ + cis-3-Chloroacrylic acid  (cytosol)

Subsystem: Chloroalkane and chloroalkene degradation